One subsystem of 1227363.6 (emmamglass/ProbioticsAndWomensHealth), a genome-scale metabolic model of Ligilactobacillus saerimneri 30a: 6 reactions and 19 genes.
The model file names no subsystems; reactions are grouped by the subsystem or pathway that their identifiers have in BiGG, VMH, KEGG or MetaCyc, so a group may be only a fragment of its pathway.
The model names genes by KEGG entries, such as cig:E7741_02080. These are probably homologs, not this organism's own genes.

reaction | equation | compartment | EC | gene rule | PMID
ATP:selenate adenylyltransferase | Selenate + ATP <-> Adenylylselenate + PPi | cytosol | 2.7.7.4 | cig:E7741_02080 or nio:NITINOP_1277 or svl:Strvi_2372 or fer:FNB15_04195 or aar:Acear_1950 or nmv:NITMOv2_0338 or rpe:RPE_1761 | -
Hydrogen selenide:NADP+ oxidoreductase | Selenite + 3 NADPH + 4 H+ <-> Selenide + 3 H2O + 3 NADP | cytosol | 1.8.1.-, 1.8.1.9 | mmin:MMIN_38450 or tum:CBW65_19860 or lng:BSQ50_02550 or ncb:C0V82_10055 or elm:ELI_0642 or cth:Cthe_1946 or git:C6V83_10585 | -
methaneselenol:NADP+ oxidoreductase | Methylselenic acid + 2 NADPH + 3 H+ <-> Methaneselenol + 2 H2O + 2 NADP | cytosol | 1.8.1.9 | mmin:MMIN_38450 or tum:CBW65_19860 or lng:BSQ50_02550 or ncb:C0V82_10055 or elm:ELI_0642 or cth:Cthe_1946 or git:C6V83_10585 | -
Selenomethionine methanethiol-lyase (deaminating) | Selenomethionine + H2O <-> Methaneselenol + NH3 + 2-Oxobutyrate | cytosol | 4.4.1.1, 4.4.1.11 | mhw:ACT01_13005 | -
Selenocystathionine L-homocysteine-lyase (deaminating) | H2O + Selenocystathionine <-> NH3 + Pyruvate + Selenohomocysteine | cytosol | 4.4.1.8 | tta:Theth_1508 or lzh:D1B17_04385 or lsl:LSL_1499 | -
5-methyltetrahydropteroyltri-L-glutamate:L-selenohomocysteine Se-methyltransferase | 5-Methyltetrahydropteroyltri-L-glutamate + Selenohomocysteine <-> Tetrahydropteroyltri-L-glutamate + Selenomethionine | cytosol | 2.1.1.13, 2.1.1.14 | daa:AKL17_2636 | -

Genes: cig:E7741_02080, nio:NITINOP_1277, svl:Strvi_2372, fer:FNB15_04195, aar:Acear_1950, nmv:NITMOv2_0338, rpe:RPE_1761, mmin:MMIN_38450, tum:CBW65_19860, lng:BSQ50_02550, ncb:C0V82_10055, elm:ELI_0642, cth:Cthe_1946, git:C6V83_10585, mhw:ACT01_13005, tta:Theth_1508, lzh:D1B17_04385, lsl:LSL_1499, daa:AKL17_2636

Subsystem: Selenocompound metabolism